Pyruvate metabolism in Homo sapiens
Subsystem of blankName (saracardoso/Metabolic_Models), a genome-scale metabolic model of Homo sapiens. It holds 33 reactions and 47 genes.

1. MAR01568, EC 1.2.1.4, 1.2.1.5
   acetaldehyde + H2O + NAD+ => acetate + 2 H+ + NADH  (cytosol)
   Genes: ALDH3B1 or ALDH3A1 or ALDH3B2 or ALDH1A3
   Evidence: PMID 11790142, 2060039, 2549038, 4387261, 8155713, 8328987 Closed in the default model.

2. MAR04087, EC 1.1.1.38, 1.1.1.39
   malate + NAD+ => CO2 + NADH + pyruvate  (mitochondria)
   Genes: ME2 or ME3
   Evidence: PMID 15989682, 16171388, 4407365, 4778267, 7757881, 8106447 Closed in the default model.

3. MAR04143, EC 6.4.1.1
   ATP + HCO3- + pyruvate => ADP + H+ + OAA + Pi  (mitochondria)
   Genes: PC
   Evidence: PMID 12437512, 7918683

4. MAR04103, EC 4.1.1.32
   GTP + OAA => CO2 + GDP + PEP  (mitochondria)
   Genes: PCK2
   Evidence: PMID 11851336, 14505680, 728402, 8325643, 8645161 Closed in the default model.

5. MAR04280, EC 1.1.1.27
   H+ + NADH + pyruvate <=> L-lactate + NAD+  (mitochondria)
   Genes: LDHB or LDHA or UEVLD or LDHC or LDHAL6A or LDHAL6B
   Evidence: PMID 12042361, 17045662, 7449128, 9927705, 18253497

6. MAR04089, EC 1.1.1.38, 1.1.1.40
   malate + NADP+ => CO2 + NADPH + pyruvate  (cytosol)
   Genes: RWDD2A or ME1
   Evidence: PMID 15989682, 16171388, 1935931, 4407365, 4778267, 7757881, 8106447 Closed in the default model.

7. MAR08512, EC 1.1.2.4
   D-lactate + NAD+ <=> H+ + NADH + pyruvate  (cytosol)
   Genes: LDHD

8. MAR04091, EC 1.1.1.38, 1.1.1.40
   malate + NADP+ => CO2 + NADPH + pyruvate  (mitochondria)
   Genes: ME2 or ME3
   Evidence: PMID 15989682, 16171388, 1935931, 4407365, 4778267, 7757881, 8106447 Closed in the default model.

9. MAR04093, EC 3.1.2.1
   acetyl-CoA + H2O => acetate + CoA + H+  (cytosol)
   Genes: ACOT12
   Evidence: PMID 11322891, 12545200, 16951743, 34392, 6151837, 7696329 Closed in the default model.

10. MAR04095, EC 3.1.2.1
   acetyl-CoA + H2O => acetate + CoA + H+  (mitochondria)
   Genes: ACOT12
   Evidence: PMID 11322891, 12545200, 16951743, 34392, 6151837, 7696329 Closed in the default model.

11. MAR04101, EC 4.1.1.32
   GTP + OAA => CO2 + GDP + PEP  (cytosol)
   Genes: PCK1
   Evidence: PMID 11851336, 14505680, 728402, 8325643, 8645161

12. MAR04193, EC 2.7.1.40
   CDP + H+ + PEP => CTP + pyruvate  (cytosol)
   Genes: PKM or PKLR
   Evidence: PMID 1009117, 7154942 Closed in the default model.

13. MAR08498
   acetone + H+ + NADPH + O2 => H2O + hydroxyacetone + NADP+  (cytosol)
   Genes: CYP2E1 Closed in the default model.

14. MAR08499
   H+ + hydroxyacetone + NADPH + O2 => 2 H2O + methylglyoxal + NADP+  (cytosol)
   Genes: CYP2E1 Closed in the default model.

15. MAR03853, EC 4.4.1.5
   GSH + methylglyoxal => (R)-S-lactoylglutathione  (cytosol)
   Genes: GLO1 or GLOD4

16. MAR03857, EC 3.1.2.6
   (R)-S-lactoylglutathione + H2O => D-lactate + GSH + H+  (cytosol)
   Genes: HAGH or HAGHL

17. MAR03859, EC 1.1.2.4
   D-lactate [cytosol] + 2 ferricytochrome C [mitochondria] => 2 ferrocytochrome C [mitochondria] + 2 H+ [cytosol] + pyruvate [cytosol]
   Genes: LDHD or CYB5D1 Closed in the default model.

18. MAR08502, EC 1.1.1.1
   (R)-S-lactoylglutathione + H+ + NADH => D-lactaldehyde + GSH + NAD+  (cytosol)
   Genes: ADHFE1 or ADH6 or ADH1A or ADH7 or ADH1B or ADH5 or ADH4 or ADH1C Closed in the default model.

19. MAR08504, EC 1.2.1.3
   D-lactaldehyde + H2O + NAD+ => D-lactate + 2 H+ + NADH  (cytosol)
   Genes: ALDH3A2 or ALDH2 or ALDH1B1 or ALDH9A1 or ALDH7A1

20. MAR08509, EC 1.1.1.21, 1.1.1.2
   D-lactaldehyde + H+ + NADPH => NADP+ + propane-1,2-diol  (cytosol)
   Genes: AKR7A2 or AKR1B1 or AKR1A1

21. MAR08507
   NAD+ + propane-1,2-diol => D-lactaldehyde + H+ + NADH  (cytosol)
   Genes: ADHFE1 or ADH6 or PTGR3 or ADH1A or ADH7 or ADH1B or ADH5 or ADH4 or ADH1C Closed in the default model.

22. MAR08508
   NAD+ + propane-1,2-diol => H+ + lactaldehyde + NADH  (cytosol)
   Genes: ADHFE1 or ADH6 or PTGR3 or ADH1A or ADH7 or ADH1B or ADH5 or ADH4 or ADH1C

23. MAR03855, EC 1.1.1.21
   H+ + lactaldehyde + NADPH => NADP+ + propane-1,2-diol  (cytosol)
   Genes: AKR1B1 or AKR1B10

24. MAR08503, EC 1.2.1.4, 1.2.1.5
   H2O + lactaldehyde + NAD+ => 2 H+ + L-lactate + NADH  (cytosol)
   Genes: ALDH3B1 or ALDH3A2 or ALDH3A1 or ALDH3B2 or ALDH9A1 or ALDH7A1 or ALDH1A3 Closed in the default model.

25. MAR08514, EC 1.1.2.4
   2 ferricytochrome C [mitochondria] + L-lactate [cytosol] => 2 ferrocytochrome C [mitochondria] + 2 H+ [cytosol] + pyruvate [cytosol]
   Genes: LDHD or CYB5D1 Closed in the default model.

26. MAR03854, EC 1.1.1.21
   H+ + methylglyoxal + NADH => lactaldehyde + NAD+  (cytosol)
   Genes: AKR1B1 or AKR1B10

27. MAR08497, EC 1.1.1.21, 1.1.1.2
   H+ + methylglyoxal + NADPH => hydroxyacetone + NADP+  (cytosol)
   Genes: AKR7A2 or AKR1B1 or AKR1A1

28. MAR08500, EC 1.1.1.21, 1.1.1.2
   H+ + hydroxyacetone + NADPH => NADP+ + propane-1,2-diol  (cytosol)
   Genes: AKR7A2 or AKR1B1 or AKR1A1

29. MAR08501, EC 1.1.1.79, 1.1.1.81
   H+ + methylglyoxal + NADPH => D-lactaldehyde + NADP+  (cytosol)
   Genes: GRHPR

30. MAR08506, EC 1.2.1.3
   H2O + lactaldehyde + NAD+ => 2 H+ + L-lactate + NADH  (mitochondria)
   Genes: ALDH3A2 or ALDH2 or ALDH1B1 or ALDH9A1 or ALDH7A1

31. MAR08511, EC 3.1.2.6
   (R)-S-lactoylglutathione + H2O => D-lactate + GSH + H+  (mitochondria)
   Genes: HAGH or HAGHL

32. MAR08516
   DHAP => methylglyoxal + Pi  (cytosol)
   Genes: AUH Closed in the default model.

33. MAR08517, EC 4.2.3.3
   GAP => methylglyoxal + Pi  (cytosol) Closed in the default model.